Valine, leucine and isoleucine degradation in Methylotenera versatilis 301
Subsystem of KBase model GCF_000093025.1, a genome-scale metabolic model of Methylotenera versatilis 301. It holds 6 reactions and 4 genes.
The model file names no subsystems; reactions are grouped by the subsystem or pathway that their identifiers have in BiGG, VMH, KEGG or MetaCyc, so a group may be only a fragment of its pathway.

- 2-Oxoglutarate + L-Isoleucine <-> L-Glutamate + 3MOP in the cytosol. L-Isoleucine:2-oxoglutarate aminotransferase (EC 2.6.1.42), encoded by M301_RS10860.
- 2-Oxoglutarate + L-Valine <-> L-Glutamate + 3-Methyl-2-oxobutanoate in the cytosol. L-Valine:2-oxoglutarate aminotransferase (EC 2.6.1.42, 2.6.1.6), encoded by M301_RS10860.
- 2-Oxoglutarate + L-Leucine <-> L-Glutamate + 4MOP in the cytosol. L-Leucine:2-oxoglutarate aminotransferase (EC 2.6.1.42, 2.6.1.6, 2.6.1.67), encoded by M301_RS10860.
- H2O + Methacrylyl-CoA <-> (S)-3-Hydroxyisobutyryl-CoA in the cytosol. (S)-3-Hydroxyisobutyryl-CoA hydro-lyase (EC 4.2.1.17), encoded by M301_RS12450.
- 2-methyl-3-hydroxy-butyryl-CoA <-> H2O + Tiglyl-CoA in the cytosol. (2S,3S)-3-Hydroxy-2-methylbutanoyl-CoA hydro-liase (EC 4.2.1.17), encoded by M301_RS12450.
- L-Alanine + 3-Oxo-2-methylpropanoate <-> Pyruvate + L-3-Amino-isobutyrate in the cytosol. L-Alanine:3-oxopropanoate aminotransferase (EC 2.6.1.18), encoded by M301_RS05455 and M301_RS05280.